Cholesterol metabolism in Cutibacterium acnes HL097PA1
Subsystem of AGORA2 Cutibacterium acnes HL097PA1, a genome-scale metabolic model of Cutibacterium acnes HL097PA1, version 2.01. It holds 4 reactions and 3 genes.

- Dimethylallyl diphosphate + Isopentenyl diphosphate → Geranyl diphosphate + Diphosphate in the cytosol. Dimethylallyltranstransferase (EC 2.5.1.1), encoded by HMPREF9344_RS02985 and unknown genes.
- Geranyl diphosphate + Isopentenyl diphosphate → Farnesyl diphosphate + Diphosphate in the cytosol. Geranyltranstransferase (EC 2.5.1.10), encoded by HMPREF9344_RS05005 or (HMPREF9344_RS02985 and unknown genes.
- Farnesyl diphosphate + Isopentenyl diphosphate → 2-trans,6-trans,10-trans-geranylgeranyl diphosphate(3-) + Diphosphate in the cytosol. Farnesyltranstransferase (EC 2.5.1.29), encoded by HMPREF9344_RS05005 or HMPREF9344_RS02985.
- H+ + NADH + O2 + squalene → (S)-2,3-epoxysqualene + H2O + NAD+ in the cytosol. Squalene epoxidase (nad[c]), encoded by WP_002514823.1.

Genes: HMPREF9344_RS02985, HMPREF9344_RS05005, WP_002514823.1